One subsystem of AGORA 1.03 Actinomyces oris K20, a genome-scale metabolic model of Actinomyces oris K20: 6 reactions and 5 genes.

reaction | equation | compartment | EC | gene rule | PMID
anthranilate synthase | chorismate + L-glutamine → anthranilate + L-glutamate(1-) + proton + pyruvate | cytosol | 4.1.3.27 | g.27961.CDS.1939 and unknown gene | -
anthranilate synthase 2 | chorismate + Ammonium → anthranilate + Water + proton + pyruvate | cytosol | 4.1.3.27 | unknown gene and g.27961.CDS.1939 | -
indole-3-glycerol-phosphate synthase | 1-(2-Carboxyphenylamino)-1-deoxy-D-ribulose 5-phosphate + proton → C-(3-Indolyl)-glycerol 3-phosphate + carbon dioxide + Water | cytosol | 4.1.1.48 | g.27961.CDS.1303 | -
tryptophan synthase (indoleglycerol phosphate) | C-(3-Indolyl)-glycerol 3-phosphate + L-serine → Glyceraldehyde 3-phosphate + Water + L-tryptophan | cytosol | 4.2.1.20 | (g.27961.CDS.1125 and g.27961.CDS.1975) or g.27961.CDS.708 | -
tryptophan synthase (indoleglycerol phosphate) | C-(3-Indolyl)-glycerol 3-phosphate → Glyceraldehyde 3-phosphate + Indole | cytosol | 4.1.2.8, 4.2.1.20 | (g.27961.CDS.1125 and g.27961.CDS.1975) or g.27961.CDS.708 | -
tryptophan synthase (indole) | Indole + L-serine → Water + L-tryptophan | cytosol | 4.2.1.122, 4.2.1.20 | (g.27961.CDS.1125 and g.27961.CDS.1975) or g.27961.CDS.708 | -

Subsystem: Tryptophan metabolism